iNV706 (Fxe/biomodels): Transport, Vacuolar
Organism: an organism or community that the file does not name
8 reactions and 6 genes.
The model file names no subsystems; reactions are grouped by the subsystem or pathway that their identifiers have in BiGG, VMH, KEGG or MetaCyc, so a group may be only a fragment of its pathway.

1. L-tyrosine transport in/out via proton symport
   H+ [extracellular space] + L-Tyrosine [extracellular space] ⇌ H+ [cytosol] + L-Tyrosine [cytosol]
   Genes: EF0636

2. L-isoeucine transport in/out via proton symport
   H+ [extracellular space] + L-Isoleucine [extracellular space] ⇌ H+ [cytosol] + L-Isoleucine [cytosol]
   Genes: (EF0243) or ((EF1254) and (EF1255)) or (EF0179)

3. L-asparagine transport in/out via proton symport
   L-Asparagine [extracellular space] + H+ [extracellular space] ⇌ L-Asparagine [cytosol] + H+ [cytosol]
   Genes: unknown gene

4. L-lysine transport in/out via proton symport
   H+ [extracellular space] + L-Lysine [extracellular space] ⇌ H+ [cytosol] + L-Lysine [cytosol]
   Genes: EF0929

5. L-leucine transport in/out via proton symport
   H+ [extracellular space] + L-Leucine [extracellular space] ⇌ H+ [cytosol] + L-Leucine [cytosol]
   Genes: (EF0243) or ((EF1254) and (EF1255)) or (EF0179)

6. L-histidine transport in via proton symport
   H+ [extracellular space] + L-Histidine [extracellular space] ⇌ H+ [cytosol] + L-Histidine [cytosol]
   Genes: unknown gene

7. L-glutamine transport via permease
   L-Glutamine [extracellular space] + H+ [extracellular space] ⇌ H+ [cytosol] + L-Glutamine [cytosol]

8. L-arginine transport via permease
   L-Arginine [extracellular space] + H+ [extracellular space] ⇌ H+ [cytosol] + L-Arginine [cytosol]

Genes: EF0636, EF0243, EF1254, EF1255, EF0179, EF0929